# Homologous recombination - Synechococcus sp. RCC307
KEGG pathway syr03440
Organism: Synechococcus sp. RCC307 (Prokaryotes > Bacteria > Cyanobacteriota > Synechococcus)
Genes are placed on KEGG's reference pathway by orthology. The organism may not use every step.
Class: Genetic Information Processing > Replication and repair

[Genes]
  recJ (SynRCC307_1485): Single-stranded DNA-specific exonuclease [K07462; EC 3.1.-.-]
  ssb (SynRCC307_0108): Single-stranded DNA-binding protein [K03111]
  recF (SynRCC307_2092): DNA replication and repair protein RecF [K03629]
  recO (SynRCC307_1800): DNA repair protein RecO [K03584]
  recR (SynRCC307_0801): Recombination protein RecR [K06187]
  recA (SynRCC307_2111): RecA protein (recombinase A) [K03553]
  polA (SynRCC307_1669): DNA polymerase I [K02335; EC 2.7.7.7]
  ruvA (SynRCC307_1322): Holliday junction resolvasome DNA-binding subunit [K03550]
  ruvB (SynRCC307_0124): Holliday junction DNA helicase [K03551; EC 5.6.2.4]
  ruvC (SynRCC307_0728): Crossover junction endodeoxyribonuclease RuvC (Holliday juction resolvase RuvC) [K01159; EC 3.1.21.10]
  recG (SynRCC307_1271): ATP-dependent DNA helicase [K03655; EC 5.6.2.4]
  recB (SynRCC307_1556): Exodeoxyribonuclease V beta chain [K03582; EC 3.1.11.5]
  recC (SynRCC307_1555): Exodeoxyribonuclease V gamma chain [K03583; EC 3.1.11.5]
  recD (SynRCC307_1557): Exodeoxyribonuclease V alpha chain [K03581; EC 3.1.11.5]
  dnaE (SynRCC307_1325): DNA polymerase III alpha subunit [K02337; EC 2.7.7.7]
  dnaN (SynRCC307_0001): DNA polymerase III beta subunit [K02338; EC 2.7.7.7]
  dnaX (SynRCC307_0063): DNA polymerase III gamma/tau subunit [K02343; EC 2.7.7.7]
  holA (SynRCC307_0076): DNA polymerase III, delta subunit [K02340; EC 2.7.7.7]
  holB (SynRCC307_0255): DNA polymerase III delta prime subunit [K02341; EC 2.7.7.7]
  dnaQ (SynRCC307_1341): DNA polymerase III epsilon subunit [K02342; EC 2.7.7.7]
  priA (SynRCC307_0888): Primosomal protein N' (replication factor Y) [K04066; EC 5.6.2.4]
